SRR9205666.asm1 (Gibbons-Lab/2021_microbiome_course_data): Fatty acid activation
Organism: an organism or community that the file does not name
7 reactions and 7 genes.
The model file names no subsystems; reactions are grouped by the subsystem or pathway that their identifiers have in BiGG, VMH, KEGG or MetaCyc, so a group may be only a fragment of its pathway.

1. Fatty acid  CoA ligase  hexadecanoate, EC 6.2.1.3
   ATP + CoA + Hexadecanoate (n-C16:0) -> AMP + Palmitoyl-CoA (n-C16:0CoA) + Diphosphate  (cytosol)
   Genes: k141_100_21 or k141_105_93 or k141_18_153 or k141_25_48 or k141_26_53 or k141_83_77 or k141_91_379

2. Fatty acid  CoA ligase  hexadecenoate
   ATP + CoA + Hexadecenoate (n-C16:1) -> AMP + Hexadecenoyl-CoA (n-C16:1CoA) + Diphosphate  (cytosol)
   Genes: k141_100_21 or k141_18_153 or k141_25_48 or k141_26_53 or k141_83_77 or k141_91_379

3. Fatty acid  CoA ligase  octadecanoate, EC 6.2.1.3
   ATP + CoA + Octadecanoate (n-C18:0) -> AMP + Diphosphate + Stearoyl-CoA (n-C18:0CoA)  (cytosol)
   Genes: k141_100_21 or k141_105_93 or k141_18_153 or k141_25_48 or k141_83_77 or k141_91_379

4. Fatty acid  CoA ligase  octadecenoate
   ATP + CoA + Octadecenoate (n-C18:1) -> AMP + Octadecenoyl-CoA (n-C18:1CoA) + Diphosphate  (cytosol)
   Genes: k141_100_21 or k141_18_153 or k141_25_48 or k141_26_53 or k141_83_77 or k141_91_379

5. Fatty-acid--CoA ligase
   ATP + CoA + Vaccenic acid -> AMP + Diphosphate + Vaccenyl coenzyme A  (cytosol)
   Genes: k141_100_21 or k141_25_48 or k141_91_379

6. Linoleic acid:CoA ligase (AMP-forming), EC 6.2.1.3
   ATP + CoA + Linoleic acid (all cis C18:2) n-6 -> AMP + Linoleic coenzyme A + Diphosphate  (cytosol)
   Genes: k141_100_21 or k141_18_153 or k141_25_48 or k141_83_77 or k141_91_379

7. Fatty-acid--CoA ligase (octanoate), EC 6.2.1.3
   ATP + CoA + Octanoate (n-C8:0) -> AMP + Octanoyl-CoA (n-C8:0CoA) + Diphosphate  (cytosol)
   Genes: k141_100_21 or k141_18_153 or k141_25_48 or k141_83_77 or k141_91_379

Genes: k141_100_21, k141_105_93, k141_18_153, k141_25_48, k141_26_53, k141_83_77, k141_91_379